Glycerophospholipid metabolism in Bacillus selenitireducens (strain ATCC 700615 / DSM 15326 / MLS10)
Subsystem of Path2Models BMID000000140534, a genome-scale metabolic model of Bacillus selenitireducens (strain ATCC 700615 / DSM 15326 / MLS10). It holds 25 reactions and 35 genes.
The model assigns no subsystems; reactions are grouped by the KEGG pathway of their KEGG reaction, so a group may be only a fragment of its pathway. Arrows are two-way because the pipeline did not curate directions.

- H(+) + CMP + 3-sn-phosphatidyl-L-serine ⇌ a CDP-diacylglycerol + L-serine in the intracellular. CDP-diacylglycerol:L-serine 3-phosphatidyltransferase (EC 2.7.8.8), encoded by Bsel_2397 or MetaCyc_GHLG_2467_MONOMER.
- H(+) + diphosphate(3-) + a CDP-diacylglycerol ⇌ H(+) + a 1,2-diacylglycerol-3-phosphate + CTP(3-) in the intracellular. CTP:phosphatidate cytidyltransferase (EC 2.7.7.41), encoded by Bsel_1779 or MetaCyc_GHLG_1843_MONOMER.
- a 1,2-diacylglycerol-3-phosphate + CoA ⇌ 1-acyl-sn-glycerol 3-phosphate + acyl-CoA in the intracellular. acyl-CoA:1-acyl-sn-glycerol-3-phosphate 2-O-acyltransferase (EC 2.3.1.51), encoded by Bsel_2147 or Bsel_2775 or MetaCyc_GHLG_2864_MONOMER.
- CoA + 1-acyl-sn-glycerol 3-phosphate ⇌ acyl-CoA + sn-glycerol 3-phosphate(2-) in the intracellular. acyl-CoA:sn-glycerol-3-phosphate 1-O-acyltransferase (EC 2.3.1.15), encoded by Bsel_1708 or Bsel_2143 or MetaCyc_GHLG_2208_MONOMER.
- H2O + sn-glycero-3-phosphoethanolamine zwitterion ⇌ H(+) + ethanolamine + sn-glycerol 3-phosphate(2-) in the intracellular. sn-Glycero-3-phosphoethanolamine glycerophosphohydrolase (EC 3.1.4.2, 3.1.4.46), encoded by Bsel_0297 or Bsel_0664 or Bsel_2344.
- ethanolamine + 3-sn-phosphatidyl-L-serine ⇌ sn-glycero-3-phosphoethanolamine zwitterion + L-serine in the intracellular. L-1-phosphatidylethanolamine:L-serine phosphatidyltransferase (EC 2.7.8.29), encoded by Bsel_2396.
- H2O + 1-acyl-sn-glycero-3-phosphoethanolamine ⇌ H(+) + sn-glycero-3-phosphoethanolamine zwitterion + fatty acid anion in the intracellular. 1-Acyl-sn-glycero-3-phosphoethanolamine aldehydohydrolase (EC 3.1.1.5), encoded by Bsel_1231.
- H2O + 2-acyl-sn-glycero-3-phosphoethanolamine ⇌ sn-glycero-3-phosphoethanolamine zwitterion + fatty acid anion in the intracellular. L-2-Lysophosphatidylethanolamine aldehydohydrolase (EC 3.1.1.5), encoded by Bsel_1231.
- H2O + 2-acylglycerophosphocholine ⇌ H(+) + L-alpha-glycerophosphocholine + fatty acid anion in the intracellular. R02744 (EC 3.1.1.5), encoded by Bsel_1231.
- H2O + 1-acylglycerophosphocholine ⇌ L-alpha-glycerophosphocholine + fatty acid anion in the intracellular. 1-Acyl-sn-glycero-3-phosphocholine acylhydrolase (EC 3.1.1.4, 3.1.1.5), encoded by Bsel_1231.
- H2O + L-alpha-glycerophosphocholine ⇌ H(+) + sn-glycerol 3-phosphate(2-) + choline in the intracellular. sn-Glycero-3-phosphocholine glycerophosphohydrolase (EC 3.1.4.2, 3.1.4.46), encoded by Bsel_0297 or Bsel_0664 or Bsel_2344.
- H(+) + NADH(2-) + glycerone phosphate ⇌ sn-glycerol 3-phosphate(2-) + NAD(+) in the intracellular. sn-Glycerol-3-phosphate:NAD+ 2-oxidoreductase (EC 1.1.1.261, 1.1.1.8, 1.1.1.94), encoded by Bsel_2142.
- H(+) + NADPH + glycerone phosphate ⇌ NADP(+) + sn-glycerol 3-phosphate(2-) in the intracellular. sn-Glycerol-3-phosphate:NADP+ 2-oxidoreductase (EC 1.1.1.261, 1.1.1.94), encoded by Bsel_2142 or MetaCyc_GHLG_2207_MONOMER.
- H(+) + sn-glycerol 3-phosphate(2-) + FAD ⇌ H(+) + FADH2 + glycerone phosphate in the intracellular. sn-Glycerol-3-phosphate:(acceptor) 2-oxidoreductase (EC 1.1.5.3, 1.1.99.5), encoded by Bsel_0924 or Bsel_2003 or Bsel_2004 or Bsel_2005 or Bsel_2541.
- H(+) + NADPH + glycerone phosphate ⇌ sn-glycerol 1-phosphate(2-) + NADP(+) in the intracellular. sn-Glycerol-1-phosphate:NADP 2-oxidoreductase (EC 1.1.1.261), encoded by MetaCyc_GHLG_370_MONOMER or MetaCyc_GHLG_2001_MONOMER.
- diphosphate(3-) + sn-3-O-(geranylgeranyl)glycerol 1-phosphate(2-) ⇌ sn-glycerol 1-phosphate(2-) + Geranylgeranyl diphosphate in the intracellular. Geranylgeranyl diphosphate:sn-glyceryl phosphate geranylgeranyltransferase (EC 2.5.1.41), encoded by MetaCyc_GHLG_781_MONOMER.
- H(+) + CMP + 3-(3-sn-phosphatidyl)-sn-glycerol 1-phosphate ⇌ a CDP-diacylglycerol + sn-glycerol 3-phosphate(2-) in the intracellular. CDP-diacylglycerol:sn-glycerol-3-phosphate 3-phosphatidyltransferase (EC 2.7.8.5), encoded by Bsel_1808 or MetaCyc_GHLG_1872_MONOMER.
- H(+) + CMP + a cardiolipin ⇌ a CDP-diacylglycerol + sn-glycerol 3-phosphate(2-) in the intracellular. CDP-diacylglycerol:phosphatidylglycerol 3-phosphatidyltransferase (EC 2.7.8.-, 2.7.8.5), encoded by Bsel_1971.
- alditol + a cardiolipin ⇌ 2 sn-glycerol 3-phosphate(2-) in the intracellular. R07390 (EC 2.7.8.-), encoded by Bsel_1971.
- H(+) + diphosphate(3-) + CDP-glycerol(2-) ⇌ H(+) + CTP(3-) + sn-glycerol 3-phosphate(2-) in the intracellular. CTP:sn-glycerol-3-phosphate cytidylyltransferase (EC 2.7.7.39), no gene assigned.
- H(+) + a 1,2-diacylglycerol-3-phosphate + CDP ⇌ 1,2-diacyl-sn-glycerol + CTP(3-) in the intracellular. CTP:1,2-diacyl-sn-glycerol 3-phosphotransferase (EC 2.7.1.174), encoded by Bsel_2355.
- H(+) + a 1,2-diacylglycerol-3-phosphate + ADP ⇌ ATP + 1,2-diacyl-sn-glycerol in the intracellular. ATP:1,2-diacylglycerol 3-phosphotransferase (EC 2.7.1.107), encoded by Bsel_2355 or MetaCyc_GHLG_789_MONOMER or MetaCyc_GHLG_2088_MONOMER or MetaCyc_GHLG_2138_MONOMER or MetaCyc_GHLG_2425_MONOMER.
- 1,2-diacyl-sn-glycerol + phosphate ⇌ a 1,2-diacylglycerol-3-phosphate + H2O in the intracellular. 1,2-diacyl-sn-glycerol 3-phosphate phosphohydrolase (EC 3.1.3.4, 3.1.3.81), encoded by Bsel_2355.
- H2O + 3-(3-sn-phosphatidyl)-sn-glycerol 1-phosphate ⇌ sn-glycerol 3-phosphate(2-) + phosphate in the intracellular. Phosphatidylglycerophosphate phosphohydrolase (EC 3.1.3.27), encoded by MetaCyc_GHLG_1645_MONOMER.
- H(+) + 3-sn-phosphatidyl-L-serine ⇌ CO(2) + sn-glycero-3-phosphoethanolamine zwitterion in the intracellular. Phsophatidyl-L-serine carboxy-lyase (EC 4.1.1.65), encoded by Bsel_2396 or MetaCyc_GHLG_2466_MONOMER.